# De Novo Triacylglycerol Biosynthesis TG(14:0/16:0/20:5(5Z,8Z,11Z,14Z,17Z)) (SMP0064000, PW065010)

Organism: Mus musculus
Category: Metabolic

## Summary
A triglyceride (TG, triacylglycerol, TAG, or triacylglyceride) is an ester derived from glycerol and three fatty acids. Triglycerides are the main constituents of body fat in humans and other animals, as well as vegetable fat. They are also present in the blood to enable the bidirectional transference of adipose fat and blood glucose from the liver, and are a major component of human skin oils (Wikipedia). De novo biosynthesis of triglycerides is also known as the phosphatidic acid pathway, and it is mainly associated with the liver and adipose tissue. All membrane-localized enzymes are coloured dark green in the image. First, dihydroxyacetone phosphate (or glycerone phosphate) from glycolysis is used by the cytosolic enzyme glycerol-3-phosphate dehydrogenase [NAD(+)] to synthesize sn-glycerol 3-phosphate. Second, the mitochondrial outer membrane enzyme glycerol-3-phosphate acyltransferase esterifies an acyl-group to the sn-1 position of sn-glycerol 3-phosphate to form 1-acyl-sn-glycerol 3-phosphate (lysophosphatidic acid or LPA). The next three steps are localized to the endoplasmic reticulum membrane. The enzyme 1-acyl-sn-glycerol-3-phosphate acyltransferase converts LPA into phosphatidic acid (1,2-diacyl-sn-glycerol 3-phosphate) by esterifying an acyl-group to the sn-2 position of the glycerol backbone. Next, magnesium-dependent phosphatidate phosphatase catalyzes the conversion of phosphatidic acid into diacylglycerol. Last, the enzyme diacylglycerol O-acyltransferase synthesizes triacylglycerol from diacylglycerol and a fatty acyl-CoA.

## Proteins
Diacylglycerol O-acyltransferase 1 (Dgat1, Q9Z2A7); Glycerol-3-phosphate acyltransferase 1, mitochondrial (Gpam, Q61586); Phosphatidate phosphatase LPIN1 (Lpin1, Q91ZP3); 1-acyl-sn-glycerol-3-phosphate acyltransferase beta (Agpat2, Q8K3K7); Glycerol-3-phosphate dehydrogenase [NAD(+)], cytoplasmic (Gpd1, P13707)

## Metabolites
Coenzyme A; DG(14:0/16:0/0:0); Dihydroxyacetone phosphate; Eicosapentaenoyl-CoA; Glycerol 3-phosphate; Hydrogen Ion; LPA(14:0/0:0); NAD; NADH; PA(14:0/16:0); Palmityl-CoA; Phosphate; TG(14:0/16:0/20:5(5Z,8Z,11Z,14Z,17Z)); Tetradecanoyl-CoA; Water

## Steps
1. NADH + Dihydroxyacetone phosphate + Hydrogen Ion => NAD + Glycerol 3-phosphate; enzyme: Glycerol-3-phosphate dehydrogenase [NAD(+)], cytoplasmic (Gpd1)
2. Tetradecanoyl-CoA + Glycerol 3-phosphate => Coenzyme A + LPA(14:0/0:0); enzyme: Glycerol-3-phosphate acyltransferase 1, mitochondrial (Gpam)
3. Transport: LPA(14:0/0:0) [Mitochondrial Outer Membrane] => LPA(14:0/0:0) [Endoplasmic Reticulum Membrane]
4. Palmityl-CoA + LPA(14:0/0:0) => Coenzyme A + PA(14:0/16:0); enzyme: 1-acyl-sn-glycerol-3-phosphate acyltransferase beta (Agpat2)
5. Water + PA(14:0/16:0) => DG(14:0/16:0/0:0) + Phosphate; enzyme: Phosphatidate phosphatase LPIN1 (Lpin1)
6. Eicosapentaenoyl-CoA + DG(14:0/16:0/0:0) => Coenzyme A + TG(14:0/16:0/20:5(5Z,8Z,11Z,14Z,17Z)); enzyme: Diacylglycerol O-acyltransferase 1 (Dgat1)

## Linked pathways
Glycolysis via Dihydroxyacetone phosphate